Tryptophan metabolism in Bacillus cereus (strain AH820) (part 19 of 20)
Subsystem of Path2Models BMID000000140499, a genome-scale metabolic model of Bacillus cereus (strain AH820). It holds 25 reactions and 5739 genes.
The model assigns no subsystems; reactions are grouped by the KEGG pathway of their KEGG reaction, so a group may be only a fragment of its pathway. Arrows are two-way because the pipeline did not curate directions.

(continued) or MetaCyc_GHSL_1385_MONOMER_4815 or MetaCyc_GHSL_1385_MONOMER_4816 or MetaCyc_GHSL_1385_MONOMER_4817 or MetaCyc_GHSL_1385_MONOMER_4818 or MetaCyc_GHSL_1385_MONOMER_4819 or MetaCyc_GHSL_1385_MONOMER_4820 or MetaCyc_GHSL_1385_MONOMER_4821 or MetaCyc_GHSL_1385_MONOMER_4822 or MetaCyc_GHSL_1385_MONOMER_4823 or MetaCyc_GHSL_1385_MONOMER_4824 or MetaCyc_GHSL_1385_MONOMER_4825 or MetaCyc_GHSL_1385_MONOMER_4826 or MetaCyc_GHSL_1385_MONOMER_4827 or MetaCyc_GHSL_1385_MONOMER_4828 or MetaCyc_GHSL_1385_MONOMER_4829 or MetaCyc_GHSL_1385_MONOMER_4830 or MetaCyc_GHSL_1385_MONOMER_4831 or MetaCyc_GHSL_1385_MONOMER_4832 or MetaCyc_GHSL_1385_MONOMER_4833 or MetaCyc_GHSL_1385_MONOMER_4834 or MetaCyc_GHSL_1385_MONOMER_4835 or MetaCyc_GHSL_1385_MONOMER_4836 or MetaCyc_GHSL_1385_MONOMER_4837 or MetaCyc_GHSL_1385_MONOMER_4838 or MetaCyc_GHSL_1385_MONOMER_4839 or MetaCyc_GHSL_1385_MONOMER_4840 or MetaCyc_GHSL_1385_MONOMER_4841 or MetaCyc_GHSL_1385_MONOMER_4842 or MetaCyc_GHSL_1385_MONOMER_4843 or MetaCyc_GHSL_1385_MONOMER_4844 or MetaCyc_GHSL_1385_MONOMER_4845 or MetaCyc_GHSL_1385_MONOMER_4846 or MetaCyc_GHSL_1385_MONOMER_4847 or MetaCyc_GHSL_1385_MONOMER_4848 or MetaCyc_GHSL_1385_MONOMER_4849 or MetaCyc_GHSL_1385_MONOMER_4850 or MetaCyc_GHSL_1385_MONOMER_4851 or MetaCyc_GHSL_1385_MONOMER_4852 or MetaCyc_GHSL_1385_MONOMER_4853 or MetaCyc_GHSL_1385_MONOMER_4854 or MetaCyc_GHSL_1385_MONOMER_4855 or MetaCyc_GHSL_1385_MONOMER_4856 or MetaCyc_GHSL_1385_MONOMER_4857 or MetaCyc_GHSL_1385_MONOMER_4858 or MetaCyc_GHSL_1385_MONOMER_4859 or MetaCyc_GHSL_1385_MONOMER_4860 or MetaCyc_GHSL_1385_MONOMER_4861 or MetaCyc_GHSL_1385_MONOMER_4862 or MetaCyc_GHSL_1385_MONOMER_4863 or MetaCyc_GHSL_1385_MONOMER_4864 or MetaCyc_GHSL_1385_MONOMER_4865 or MetaCyc_GHSL_1385_MONOMER_4866 or MetaCyc_GHSL_1385_MONOMER_4867 or MetaCyc_GHSL_1385_MONOMER_4868 or MetaCyc_GHSL_1385_MONOMER_4869 or MetaCyc_GHSL_1385_MONOMER_4870 or MetaCyc_GHSL_1385_MONOMER_4871 or MetaCyc_GHSL_1385_MONOMER_4872 or MetaCyc_GHSL_1385_MONOMER_4873 or MetaCyc_GHSL_1385_MONOMER_4874 or MetaCyc_GHSL_1385_MONOMER_4875 or MetaCyc_GHSL_1385_MONOMER_4876 or MetaCyc_GHSL_1385_MONOMER_4877 or MetaCyc_GHSL_1385_MONOMER_4878 or MetaCyc_GHSL_1385_MONOMER_4879 or MetaCyc_GHSL_1385_MONOMER_4880 or MetaCyc_GHSL_1385_MONOMER_4881 or MetaCyc_GHSL_1385_MONOMER_4882 or MetaCyc_GHSL_1385_MONOMER_4883 or MetaCyc_GHSL_1385_MONOMER_4884 or MetaCyc_GHSL_1385_MONOMER_4885 or MetaCyc_GHSL_1385_MONOMER_4886 or MetaCyc_GHSL_1385_MONOMER_4887 or MetaCyc_GHSL_1385_MONOMER_4888 or MetaCyc_GHSL_1385_MONOMER_4889 or MetaCyc_GHSL_1385_MONOMER_4890 or MetaCyc_GHSL_1385_MONOMER_4891 or MetaCyc_GHSL_1385_MONOMER_4892 or MetaCyc_GHSL_1385_MONOMER_4893 or MetaCyc_GHSL_1385_MONOMER_4894 or MetaCyc_GHSL_1385_MONOMER_4895 or MetaCyc_GHSL_1385_MONOMER_4896 or MetaCyc_GHSL_1385_MONOMER_4897 or MetaCyc_GHSL_1385_MONOMER_4898 or MetaCyc_GHSL_1385_MONOMER_4899 or MetaCyc_GHSL_1385_MONOMER_4900 or MetaCyc_GHSL_1385_MONOMER_4901 or MetaCyc_GHSL_1385_MONOMER_4902 or MetaCyc_GHSL_1385_MONOMER_4903 or MetaCyc_GHSL_1385_MONOMER_4904 or MetaCyc_GHSL_1385_MONOMER_4905 or MetaCyc_GHSL_1385_MONOMER_4906 or MetaCyc_GHSL_1385_MONOMER_4907 or MetaCyc_GHSL_1385_MONOMER_4908 or MetaCyc_GHSL_1385_MONOMER_4909 or MetaCyc_GHSL_1385_MONOMER_4910 or MetaCyc_GHSL_1385_MONOMER_4911 or MetaCyc_GHSL_1385_MONOMER_4912 or MetaCyc_GHSL_1385_MONOMER_4913 or MetaCyc_GHSL_1385_MONOMER_4914 or MetaCyc_GHSL_1385_MONOMER_4915 or MetaCyc_GHSL_1385_MONOMER_4916 or MetaCyc_GHSL_1385_MONOMER_4917 or MetaCyc_GHSL_1385_MONOMER_4918 or MetaCyc_GHSL_1385_MONOMER_4919 or MetaCyc_GHSL_1385_MONOMER_4920 or MetaCyc_GHSL_1385_MONOMER_4921 or MetaCyc_GHSL_1385_MONOMER_4922 or MetaCyc_GHSL_1385_MONOMER_4923 or MetaCyc_GHSL_1385_MONOMER_4924 or MetaCyc_GHSL_1385_MONOMER_4925 or MetaCyc_GHSL_1385_MONOMER_4926 or MetaCyc_GHSL_1385_MONOMER_4927 or MetaCyc_GHSL_1385_MONOMER_4928 or MetaCyc_GHSL_1385_MONOMER_4929 or MetaCyc_GHSL_1385_MONOMER_4930 or MetaCyc_GHSL_1385_MONOMER_4931 or MetaCyc_GHSL_1385_MONOMER_4932 or MetaCyc_GHSL_1385_MONOMER_4933 or MetaCyc_GHSL_1385_MONOMER_4934 or MetaCyc_GHSL_1385_MONOMER_4935 or MetaCyc_GHSL_1385_MONOMER_4936 or MetaCyc_GHSL_1385_MONOMER_4937 or MetaCyc_GHSL_1385_MONOMER_4938 or MetaCyc_GHSL_1385_MONOMER_4939 or MetaCyc_GHSL_1385_MONOMER_4940 or MetaCyc_GHSL_1385_MONOMER_4941 or MetaCyc_GHSL_1385_MONOMER_4942 or MetaCyc_GHSL_1385_MONOMER_4943 or MetaCyc_GHSL_1385_MONOMER_4944 or MetaCyc_GHSL_1385_MONOMER_4945 or MetaCyc_GHSL_1385_MONOMER_4946 or MetaCyc_GHSL_1385_MONOMER_4947 or MetaCyc_GHSL_1385_MONOMER_4948 or MetaCyc_GHSL_1385_MONOMER_4949 or MetaCyc_GHSL_1385_MONOMER_4950 or MetaCyc_GHSL_1385_MONOMER_4951 or MetaCyc_GHSL_1385_MONOMER_4952 or MetaCyc_GHSL_1385_MONOMER_4953 or MetaCyc_GHSL_1385_MONOMER_4954 or MetaCyc_GHSL_1385_MONOMER_4955 or MetaCyc_GHSL_1385_MONOMER_4956 or MetaCyc_GHSL_1385_MONOMER_4957 or MetaCyc_GHSL_1385_MONOMER_4958 or MetaCyc_GHSL_1385_MONOMER_4959 or MetaCyc_GHSL_1385_MONOMER_4960 or MetaCyc_GHSL_1385_MONOMER_4961 or MetaCyc_GHSL_1385_MONOMER_4962 or MetaCyc_GHSL_1385_MONOMER_4963 or MetaCyc_GHSL_1385_MONOMER_4964 or MetaCyc_GHSL_1385_MONOMER_4965 or MetaCyc_GHSL_1385_MONOMER_4966 or MetaCyc_GHSL_1385_MONOMER_4967 or MetaCyc_GHSL_1385_MONOMER_4968 or MetaCyc_GHSL_1385_MONOMER_4969 or MetaCyc_GHSL_1385_MONOMER_4970 or MetaCyc_GHSL_1385_MONOMER_4971 or MetaCyc_GHSL_1385_MONOMER_4972 or MetaCyc_GHSL_1385_MONOMER_4973 or MetaCyc_GHSL_1385_MONOMER_4974 or MetaCyc_GHSL_1385_MONOMER_4975 or MetaCyc_GHSL_1385_MONOMER_4976 or MetaCyc_GHSL_1385_MONOMER_4977 or MetaCyc_GHSL_1385_MONOMER_4978 or MetaCyc_GHSL_1385_MONOMER_4979 or MetaCyc_GHSL_1385_MONOMER_4980 or MetaCyc_GHSL_1385_MONOMER_4981 or MetaCyc_GHSL_1385_MONOMER_4982 or MetaCyc_GHSL_1385_MONOMER_4983 or MetaCyc_GHSL_1385_MONOMER_4984 or MetaCyc_GHSL_1385_MONOMER_4985 or MetaCyc_GHSL_1385_MONOMER_4986 or MetaCyc_GHSL_1385_MONOMER_4987 or MetaCyc_GHSL_1385_MONOMER_4988 or MetaCyc_GHSL_1385_MONOMER_4989 or MetaCyc_GHSL_1385_MONOMER_4990 or MetaCyc_GHSL_1385_MONOMER_4991 or MetaCyc_GHSL_1385_MONOMER_4992 or MetaCyc_GHSL_1385_MONOMER_4993 or MetaCyc_GHSL_1385_MONOMER_4994 or MetaCyc_GHSL_1385_MONOMER_4995 or MetaCyc_GHSL_1385_MONOMER_4996 or MetaCyc_GHSL_1385_MONOMER_4997 or MetaCyc_GHSL_1385_MONOMER_4998 or MetaCyc_GHSL_1385_MONOMER_4999 or MetaCyc_GHSL_1385_MONOMER_5000 or MetaCyc_GHSL_1385_MONOMER_5001 or MetaCyc_GHSL_1385_MONOMER_5002 or MetaCyc_GHSL_1385_MONOMER_5003 or MetaCyc_GHSL_1385_MONOMER_5004 or MetaCyc_GHSL_1385_MONOMER_5005 or MetaCyc_GHSL_1385_MONOMER_5006 or MetaCyc_GHSL_1385_MONOMER_5007 or MetaCyc_GHSL_1385_MONOMER_5008 or MetaCyc_GHSL_1385_MONOMER_5009 or MetaCyc_GHSL_1385_MONOMER_5010 or MetaCyc_GHSL_1385_MONOMER_5011 or MetaCyc_GHSL_1385_MONOMER_5012 or MetaCyc_GHSL_1385_MONOMER_5013 or MetaCyc_GHSL_1385_MONOMER_5014 or MetaCyc_GHSL_1385_MONOMER_5015 or MetaCyc_GHSL_1385_MONOMER_5016 or MetaCyc_GHSL_1385_MONOMER_5017 or MetaCyc_GHSL_1385_MONOMER_5018 or MetaCyc_GHSL_1385_MONOMER_5019 or MetaCyc_GHSL_1385_MONOMER_5020 or MetaCyc_GHSL_1385_MONOMER_5021 or MetaCyc_GHSL_1385_MONOMER_5022 or MetaCyc_GHSL_1385_MONOMER_5023 or MetaCyc_GHSL_1385_MONOMER_5024 or MetaCyc_GHSL_1385_MONOMER_5025 or MetaCyc_GHSL_1385_MONOMER_5026 or MetaCyc_GHSL_1385_MONOMER_5027 or MetaCyc_GHSL_1385_MONOMER_5028 or MetaCyc_GHSL_1385_MONOMER_5029 or MetaCyc_GHSL_1385_MONOMER_5030 or MetaCyc_GHSL_1385_MONOMER_5031 or MetaCyc_GHSL_1385_MONOMER_5032 or MetaCyc_GHSL_1385_MONOMER_5033 or MetaCyc_GHSL_1385_MONOMER_5034 or MetaCyc_GHSL_1385_MONOMER_5035 or MetaCyc_GHSL_1385_MONOMER_5036 or MetaCyc_GHSL_1385_MONOMER_5037 or MetaCyc_GHSL_1385_MONOMER_5038 or MetaCyc_GHSL_1385_MONOMER_5039 or MetaCyc_GHSL_1385_MONOMER_5040 or MetaCyc_GHSL_1385_MONOMER_5041 or MetaCyc_GHSL_1385_MONOMER_5042 or MetaCyc_GHSL_1385_MONOMER_5043 or MetaCyc_GHSL_1385_MONOMER_5044 or MetaCyc_GHSL_1385_MONOMER_5045 or MetaCyc_GHSL_1385_MONOMER_5046 or MetaCyc_GHSL_1385_MONOMER_5047 or MetaCyc_GHSL_1385_MONOMER_5048 or MetaCyc_GHSL_1385_MONOMER_5049 or MetaCyc_GHSL_1385_MONOMER_5050 or MetaCyc_GHSL_1385_MONOMER_5051 or MetaCyc_GHSL_1385_MONOMER_5052 or MetaCyc_GHSL_1385_MONOMER_5053 or MetaCyc_GHSL_1385_MONOMER_5054 or MetaCyc_GHSL_1385_MONOMER_5055 or MetaCyc_GHSL_1385_MONOMER_5056 or MetaCyc_GHSL_1385_MONOMER_5057 or MetaCyc_GHSL_1385_MONOMER_5058 or MetaCyc_GHSL_1385_MONOMER_5059 or MetaCyc_GHSL_1385_MONOMER_5060 or MetaCyc_GHSL_1385_MONOMER_5061 or MetaCyc_GHSL_1385_MONOMER_5062 or MetaCyc_GHSL_1385_MONOMER_5063 or MetaCyc_GHSL_1385_MONOMER_5064 or MetaCyc_GHSL_1385_MONOMER_5065 or MetaCyc_GHSL_1385_MONOMER_5066 or MetaCyc_GHSL_1385_MONOMER_5067 or MetaCyc_GHSL_1385_MONOMER_5068 or MetaCyc_GHSL_1385_MONOMER_5069 or MetaCyc_GHSL_1385_MONOMER_5070 or MetaCyc_GHSL_1385_MONOMER_5071 or MetaCyc_GHSL_1385_MONOMER_5072 or MetaCyc_GHSL_1385_MONOMER_5073 or MetaCyc_GHSL_1385_MONOMER_5074 or MetaCyc_GHSL_1385_MONOMER_5075 or MetaCyc_GHSL_1385_MONOMER_5076 or MetaCyc_GHSL_1385_MONOMER_5077 or MetaCyc_GHSL_1385_MONOMER_5078 or MetaCyc_GHSL_1385_MONOMER_5079 or MetaCyc_GHSL_1385_MONOMER_5080 or MetaCyc_GHSL_1385_MONOMER_5081 or MetaCyc_GHSL_1385_MONOMER_5082 or MetaCyc_GHSL_1385_MONOMER_5083 or MetaCyc_GHSL_1385_MONOMER_5084 or MetaCyc_GHSL_1385_MONOMER_5085 or MetaCyc_GHSL_1385_MONOMER_5086 or MetaCyc_GHSL_1385_MONOMER_5087 or MetaCyc_GHSL_1385_MONOMER_5088 or MetaCyc_GHSL_1385_MONOMER_5089 or MetaCyc_GHSL_1385_MONOMER_5090 or MetaCyc_GHSL_1385_MONOMER_5091 or MetaCyc_GHSL_1385_MONOMER_5092 or MetaCyc_GHSL_1385_MONOMER_5093 or MetaCyc_GHSL_1385_MONOMER_5094 or MetaCyc_GHSL_1385_MONOMER_5095 or MetaCyc_GHSL_1385_MONOMER_5096 or MetaCyc_GHSL_1385_MONOMER_5097 or MetaCyc_GHSL_1385_MONOMER_5098 or MetaCyc_GHSL_1385_MONOMER_5099 or MetaCyc_GHSL_1385_MONOMER_5100 or MetaCyc_GHSL_1385_MONOMER_5101 or MetaCyc_GHSL_1385_MONOMER_5102 or MetaCyc_GHSL_1385_MONOMER_5103 or MetaCyc_GHSL_1385_MONOMER_5104 or MetaCyc_GHSL_1385_MONOMER_5105 or MetaCyc_GHSL_1385_MONOMER_5106 or MetaCyc_GHSL_1385_MONOMER_5107 or MetaCyc_GHSL_1385_MONOMER_5108 or MetaCyc_GHSL_1385_MONOMER_5109 or MetaCyc_GHSL_1385_MONOMER_5110 or MetaCyc_GHSL_1385_MONOMER_5111 or MetaCyc_GHSL_1385_MONOMER_5112 or MetaCyc_GHSL_1385_MONOMER_5113 or MetaCyc_GHSL_1385_MONOMER_5114 or MetaCyc_GHSL_1385_MONOMER_5115 or MetaCyc_GHSL_1385_MONOMER_5116 or MetaCyc_GHSL_1385_MONOMER_5117 or MetaCyc_GHSL_1385_MONOMER_5118 or MetaCyc_GHSL_1385_MONOMER_5119 or MetaCyc_GHSL_1385_MONOMER_5120 or MetaCyc_GHSL_1385_MONOMER_5121 or MetaCyc_GHSL_1385_MONOMER_5122 or MetaCyc_GHSL_1385_MONOMER_5123 or MetaCyc_GHSL_1385_MONOMER_5124 or MetaCyc_GHSL_1385_MONOMER_5125 or MetaCyc_GHSL_1385_MONOMER_5126 or MetaCyc_GHSL_1385_MONOMER_5127 or MetaCyc_GHSL_1385_MONOMER_5128 or MetaCyc_GHSL_1385_MONOMER_5129 or MetaCyc_GHSL_1385_MONOMER_5130 or MetaCyc_GHSL_1385_MONOMER_5131 or MetaCyc_GHSL_1385_MONOMER_5132 or MetaCyc_GHSL_1385_MONOMER_5133 or MetaCyc_GHSL_1385_MONOMER_5134 or MetaCyc_GHSL_1385_MONOMER_5135 or MetaCyc_GHSL_1385_MONOMER_5136 or MetaCyc_GHSL_1385_MONOMER_5137 or MetaCyc_GHSL_1385_MONOMER_5138 or MetaCyc_GHSL_1385_MONOMER_5139 or MetaCyc_GHSL_1385_MONOMER_5140 or MetaCyc_GHSL_1385_MONOMER_5141 or MetaCyc_GHSL_1385_MONOMER_5142 or MetaCyc_GHSL_1385_MONOMER_5143 or MetaCyc_GHSL_1385_MONOMER_5144 or MetaCyc_GHSL_1385_MONOMER_5145 or MetaCyc_GHSL_1385_MONOMER_5146 or MetaCyc_GHSL_1385_MONOMER_5147 or MetaCyc_GHSL_1385_MONOMER_5148 or MetaCyc_GHSL_1385_MONOMER_5149 or MetaCyc_GHSL_1385_MONOMER_5150 or MetaCyc_GHSL_1385_MONOMER_5151 or MetaCyc_GHSL_1385_MONOMER_5152 or MetaCyc_GHSL_1385_MONOMER_5153 or MetaCyc_GHSL_1385_MONOMER_5154 or MetaCyc_GHSL_1385_MONOMER_5155 or MetaCyc_GHSL_1385_MONOMER_5156 or MetaCyc_GHSL_1385_MONOMER_5157 or MetaCyc_GHSL_1385_MONOMER_5158 or MetaCyc_GHSL_1385_MONOMER_5159 or MetaCyc_GHSL_1385_MONOMER_5160 or MetaCyc_GHSL_1385_MONOMER_5161 or MetaCyc_GHSL_1385_MONOMER_5162 or MetaCyc_GHSL_1385_MONOMER_5163 or MetaCyc_GHSL_1385_MONOMER_5164 or MetaCyc_GHSL_1385_MONOMER_5165 or MetaCyc_GHSL_1385_MONOMER_5166 or MetaCyc_GHSL_1385_MONOMER_5167 or MetaCyc_GHSL_1385_MONOMER_5168 or MetaCyc_GHSL_1385_MONOMER_5169 or MetaCyc_GHSL_1385_MONOMER_5170 or MetaCyc_GHSL_1385_MONOMER_5171 or MetaCyc_GHSL_1385_MONOMER_5172 or MetaCyc_GHSL_1385_MONOMER_5173 or MetaCyc_GHSL_1385_MONOMER_5174 or MetaCyc_GHSL_1385_MONOMER_5175 or MetaCyc_GHSL_1385_MONOMER_5176 or MetaCyc_GHSL_1385_MONOMER_5177 or MetaCyc_GHSL_1385_MONOMER_5178 or MetaCyc_GHSL_1385_MONOMER_5179 or MetaCyc_GHSL_1385_MONOMER_5180 or MetaCyc_GHSL_1385_MONOMER_5181 or MetaCyc_GHSL_1385_MONOMER_5182 or MetaCyc_GHSL_1385_MONOMER_5183 or MetaCyc_GHSL_1385_MONOMER_5184 or MetaCyc_GHSL_1385_MONOMER_5185 or MetaCyc_GHSL_1385_MONOMER_5186 or MetaCyc_GHSL_1385_MONOMER_5187 or MetaCyc_GHSL_1385_MONOMER_5188 or MetaCyc_GHSL_1385_MONOMER_5189 or MetaCyc_GHSL_1385_MONOMER_5190 or MetaCyc_GHSL_1385_MONOMER_5191 or MetaCyc_GHSL_1385_MONOMER_5192 or MetaCyc_GHSL_1385_MONOMER_5193 or MetaCyc_GHSL_1385_MONOMER_5194 or MetaCyc_GHSL_1385_MONOMER_5195 or MetaCyc_GHSL_1385_MONOMER_5196 or MetaCyc_GHSL_1385_MONOMER_5197 or MetaCyc_GHSL_1385_MONOMER_5198 or MetaCyc_GHSL_1385_MONOMER_5199 or MetaCyc_GHSL_1385_MONOMER_5200 or MetaCyc_GHSL_1385_MONOMER_5201 or MetaCyc_GHSL_1385_MONOMER_5202 or MetaCyc_GHSL_1385_MONOMER_5203 or MetaCyc_GHSL_1385_MONOMER_5204 or MetaCyc_GHSL_1385_MONOMER_5205 or MetaCyc_GHSL_1385_MONOMER_5206 or MetaCyc_GHSL_1385_MONOMER_5207 or MetaCyc_GHSL_1385_MONOMER_5208 or MetaCyc_GHSL_1385_MONOMER_5209 or MetaCyc_GHSL_1385_MONOMER_5210 or MetaCyc_GHSL_1385_MONOMER_5211 or MetaCyc_GHSL_1385_MONOMER_5212 or MetaCyc_GHSL_1385_MONOMER_5213 or MetaCyc_GHSL_1385_MONOMER_5214 or MetaCyc_GHSL_1385_MONOMER_5215 or MetaCyc_GHSL_1385_MONOMER_5216 or MetaCyc_GHSL_1385_MONOMER_5217 or MetaCyc_GHSL_1385_MONOMER_5218 or MetaCyc_GHSL_1385_MONOMER_5219 or MetaCyc_GHSL_1385_MONOMER_5220 or MetaCyc_GHSL_1385_MONOMER_5221 or MetaCyc_GHSL_1385_MONOMER_5222 or MetaCyc_GHSL_1385_MONOMER_5223 or MetaCyc_GHSL_1385_MONOMER_5224 or MetaCyc_GHSL_1385_MONOMER_5225 or MetaCyc_GHSL_1385_MONOMER_5226 or MetaCyc_GHSL_1385_MONOMER_5227 or MetaCyc_GHSL_1385_MONOMER_5228 or MetaCyc_GHSL_1385_MONOMER_5229 or MetaCyc_GHSL_1385_MONOMER_5230 or MetaCyc_GHSL_1385_MONOMER_5231 or MetaCyc_GHSL_1385_MONOMER_5232 or MetaCyc_GHSL_1385_MONOMER_5233 or MetaCyc_GHSL_1385_MONOMER_5234 or MetaCyc_GHSL_1385_MONOMER_5235 or MetaCyc_GHSL_1385_MONOMER_5236 or MetaCyc_GHSL_1385_MONOMER_5237 or MetaCyc_GHSL_1385_MONOMER_5238 or MetaCyc_GHSL_1385_MONOMER_5239 or MetaCyc_GHSL_1385_MONOMER_5240 or MetaCyc_GHSL_1385_MONOMER_5241 or MetaCyc_GHSL_1385_MONOMER_5242 or MetaCyc_GHSL_1385_MONOMER_5243 or MetaCyc_GHSL_1385_MONOMER_5244 or MetaCyc_GHSL_1385_MONOMER_5245 or MetaCyc_GHSL_1385_MONOMER_5246 or MetaCyc_GHSL_1385_MONOMER_5247 or MetaCyc_GHSL_1385_MONOMER_5248 or MetaCyc_GHSL_1385_MONOMER_5249 or MetaCyc_GHSL_1385_MONOMER_5250 or MetaCyc_GHSL_1385_MONOMER_5251 or MetaCyc_GHSL_1385_MONOMER_5252 or MetaCyc_GHSL_1385_MONOMER_5253 or MetaCyc_GHSL_1385_MONOMER_5254 or MetaCyc_GHSL_1385_MONOMER_5255 or MetaCyc_GHSL_1385_MONOMER_5256 or MetaCyc_GHSL_1385_MONOMER_5257 or MetaCyc_GHSL_1385_MONOMER_5258 or MetaCyc_GHSL_1385_MONOMER_5259 or MetaCyc_GHSL_1385_MONOMER_5260 or MetaCyc_GHSL_1385_MONOMER_5261 or MetaCyc_GHSL_1385_MONOMER_5262 or MetaCyc_GHSL_1385_MONOMER_5263 or MetaCyc_GHSL_1385_MONOMER_5264 or MetaCyc_GHSL_1385_MONOMER_5265 or MetaCyc_GHSL_1385_MONOMER_5266 or MetaCyc_GHSL_1385_MONOMER_5267 or MetaCyc_GHSL_1385_MONOMER_5268 or MetaCyc_GHSL_1385_MONOMER_5269 or MetaCyc_GHSL_1385_MONOMER_5270 or MetaCyc_GHSL_1385_MONOMER_5271 or MetaCyc_GHSL_1385_MONOMER_5272 or MetaCyc_GHSL_1385_MONOMER_5273 or MetaCyc_GHSL_1385_MONOMER_5274 or MetaCyc_GHSL_1385_MONOMER_5275 or MetaCyc_GHSL_1385_MONOMER_5276 or MetaCyc_GHSL_1385_MONOMER_5277 or MetaCyc_GHSL_1385_MONOMER_5278 or MetaCyc_GHSL_1385_MONOMER_5279 or MetaCyc_GHSL_1385_MONOMER_5280 or MetaCyc_GHSL_1385_MONOMER_5281 or MetaCyc_GHSL_1385_MONOMER_5282 or MetaCyc_GHSL_1385_MONOMER_5283 or MetaCyc_GHSL_1385_MONOMER_5284 or MetaCyc_GHSL_1385_MONOMER_5285 or MetaCyc_GHSL_1385_MONOMER_5286 or MetaCyc_GHSL_1385_MONOMER_5287 or MetaCyc_GHSL_1385_MONOMER_5288 or MetaCyc_GHSL_1385_MONOMER_5289 or MetaCyc_GHSL_1385_MONOMER_5290 or MetaCyc_GHSL_1385_MONOMER_5291 or MetaCyc_GHSL_1385_MONOMER_5292 or MetaCyc_GHSL_1385_MONOMER_5293 or MetaCyc_GHSL_1385_MONOMER_5294 or MetaCyc_GHSL_1385_MONOMER_5295 or MetaCyc_GHSL_1385_MONOMER_5296 or MetaCyc_GHSL_1385_MONOMER_5297 or MetaCyc_GHSL_1385_MONOMER_5298 or MetaCyc_GHSL_1385_MONOMER_5299 or MetaCyc_GHSL_1385_MONOMER_5300 or MetaCyc_GHSL_1385_MONOMER_5301 or MetaCyc_GHSL_1385_MONOMER_5302 or MetaCyc_GHSL_1385_MONOMER_5303 or MetaCyc_GHSL_1385_MONOMER_5304 or MetaCyc_GHSL_1385_MONOMER_5305 or MetaCyc_GHSL_1385_MONOMER_5306 or MetaCyc_GHSL_1385_MONOMER_5307 or MetaCyc_GHSL_1385_MONOMER_5308 or MetaCyc_GHSL_1385_MONOMER_5309 or MetaCyc_GHSL_1385_MONOMER_5310 or MetaCyc_GHSL_1385_MONOMER_5311 or MetaCyc_GHSL_1385_MONOMER_5312 or MetaCyc_GHSL_1385_MONOMER_5313 or MetaCyc_GHSL_1385_MONOMER_5314 or MetaCyc_GHSL_1385_MONOMER_5315 or MetaCyc_GHSL_1385_MONOMER_5316 or MetaCyc_GHSL_1385_MONOMER_5317 or MetaCyc_GHSL_1385_MONOMER_5318 or MetaCyc_GHSL_1385_MONOMER_5319 or MetaCyc_GHSL_1385_MONOMER_5320 or MetaCyc_GHSL_1385_MONOMER_5321 or MetaCyc_GHSL_1385_MONOMER_5322 or MetaCyc_GHSL_1385_MONOMER_5323 or MetaCyc_GHSL_1385_MONOMER_5324 or MetaCyc_GHSL_1385_MONOMER_5325 or MetaCyc_GHSL_1385_MONOMER_5326 or MetaCyc_GHSL_1385_MONOMER_5327 or MetaCyc_GHSL_1385_MONOMER_5328 or MetaCyc_GHSL_1385_MONOMER_5329 or MetaCyc_GHSL_1385_MONOMER_5330 or MetaCyc_GHSL_1385_MONOMER_5331 or MetaCyc_GHSL_1385_MONOMER_5332 or MetaCyc_GHSL_1385_MONOMER_5333 or MetaCyc_GHSL_1385_MONOMER_5334 or MetaCyc_GHSL_1385_MONOMER_5335 or MetaCyc_GHSL_1385_MONOMER_5336 or MetaCyc_GHSL_1385_MONOMER_5337 or MetaCyc_GHSL_1385_MONOMER_5338 or MetaCyc_GHSL_1385_MONOMER_5339 or MetaCyc_GHSL_1385_MONOMER_5340 or MetaCyc_GHSL_1385_MONOMER_5341 or MetaCyc_GHSL_1385_MONOMER_5342 or MetaCyc_GHSL_1385_MONOMER_5343 or MetaCyc_GHSL_1385_MONOMER_5344 or MetaCyc_GHSL_1385_MONOMER_5345 or MetaCyc_GHSL_1385_MONOMER_5346 or MetaCyc_GHSL_1385_MONOMER_5347 or MetaCyc_GHSL_1385_MONOMER_5348 or MetaCyc_GHSL_1385_MONOMER_5349 or MetaCyc_GHSL_1385_MONOMER_5350 or MetaCyc_GHSL_1385_MONOMER_5351 or MetaCyc_GHSL_1385_MONOMER_5352 or MetaCyc_GHSL_1385_MONOMER_5353 or MetaCyc_GHSL_1385_MONOMER_5354 or MetaCyc_GHSL_1385_MONOMER_5355 or MetaCyc_GHSL_1385_MONOMER_5356 or MetaCyc_GHSL_1385_MONOMER_5357 or MetaCyc_GHSL_1385_MONOMER_5358 or MetaCyc_GHSL_1385_MONOMER_5359 or MetaCyc_GHSL_1385_MONOMER_5360 or MetaCyc_GHSL_1385_MONOMER_5361 or MetaCyc_GHSL_1385_MONOMER_5362 or MetaCyc_GHSL_1385_MONOMER_5363 or MetaCyc_GHSL_1385_MONOMER_5364 or MetaCyc_GHSL_1385_MONOMER_5365 or MetaCyc_GHSL_1385_MONOMER_5366 or MetaCyc_GHSL_1385_MONOMER_5367 or MetaCyc_GHSL_1385_MONOMER_5368 or MetaCyc_GHSL_1385_MONOMER_5369 or MetaCyc_GHSL_1385_MONOMER_5370 or MetaCyc_GHSL_1385_MONOMER_5371 or MetaCyc_GHSL_1385_MONOMER_5372 or MetaCyc_GHSL_1385_MONOMER_5373 or MetaCyc_GHSL_1385_MONOMER_5374 or MetaCyc_GHSL_1385_MONOMER_5375 or MetaCyc_GHSL_1385_MONOMER_5376 or MetaCyc_GHSL_1385_MONOMER_5377 or MetaCyc_GHSL_1385_MONOMER_5378 or MetaCyc_GHSL_1385_MONOMER_5379 or MetaCyc_GHSL_1385_MONOMER_5380 or MetaCyc_GHSL_1385_MONOMER_5381 or MetaCyc_GHSL_1385_MONOMER_5382 or MetaCyc_GHSL_1385_MONOMER_5383 or MetaCyc_GHSL_1385_MONOMER_5384 or MetaCyc_GHSL_1385_MONOMER_5385 or MetaCyc_GHSL_1385_MONOMER_5386 or MetaCyc_GHSL_1385_MONOMER_5387 or MetaCyc_GHSL_1385_MONOMER_5388 or MetaCyc_GHSL_1385_MONOMER_5389 or MetaCyc_GHSL_1385_MONOMER_5390 or MetaCyc_GHSL_1385_MONOMER_5391 or MetaCyc_GHSL_1385_MONOMER_5392 or MetaCyc_GHSL_1385_MONOMER_5393 or MetaCyc_GHSL_1385_MONOMER_5394 or MetaCyc_GHSL_1385_MONOMER_5395 or MetaCyc_GHSL_1385_MONOMER_5396 or MetaCyc_GHSL_1385_MONOMER_5397 or MetaCyc_GHSL_1385_MONOMER_5398 or MetaCyc_GHSL_1385_MONOMER_5399 or MetaCyc_GHSL_1385_MONOMER_5400 or MetaCyc_GHSL_1385_MONOMER_5401